One subsystem of 598 (SBRG/Pseudomonas_putida_GEMs), a genome-scale metabolic model of an organism or community that the file does not name: 3 reactions and 3 genes.
The model file names no subsystems; reactions are grouped by the subsystem or pathway that their identifiers have in BiGG, VMH, KEGG or MetaCyc, so a group may be only a fragment of its pathway.

reaction | equation | compartment | EC | gene rule | PMID
cobalamin biosynthesis | Reduced FMN + H2O + O2 => 5,6-Dimethylbenzimidazole + 1,2-Dioxopropanoic acid + D-Erythrose 4-phosphate + Urea | cytosol | - | PP_1674 | -
hydrogenobyrinic acid a c diamide synthase glutamine hydrolysing | 2 ATP + 2 L-Glutamine + H2O + Hydrogenobyrinate => 2 ADP + 2 L-Glutamate + 2 H+ + Hydrogenobyrinate a,c diamide + Diphosphate | cytosol | - | PP_1673 | -
cobaltochelatase | ATP + Co2+ + H2O + Hydrogenobyrinate a,c diamide => ADP + Cob(II)yrinate a,c diamide + 2 H+ + Phosphate | cytosol | 6.6.1.2 | PP_3507 | -

Genes: PP_1674, PP_3507, PP_1673

Subsystem: Cofactor and Prosthetic Group Biosynthesis, Porphyrin and Chlorophyll Metabolism